Reactions with no subsystem in Staphylococcus aureus (strain bovine RF122 / ET3-1) (part 4 of 5)
Subsystem of Path2Models BMID000000140216, a genome-scale metabolic model of Staphylococcus aureus (strain bovine RF122 / ET3-1). It holds 634 reactions and 388 genes.

484. MNXR37391_i, EC 2.7.8.13
   ditrans,octacis-undecaprenyl phosphate + UDP-N-acetylmuramoyl-L-alanyl-γ-D-glutamyl-L-lysyl-D-alanine <-> N-acetylmuramoyl-L-alanyl-γ-D-glutamyl-L-lysyl- D-alanyl-diphosphoundecaprenol + UMP(2-)  (intracellular)
   Genes: MetaCyc_GJVS_1068_MONOMER

485. MNXR36198_i, EC 2.7.8.13
   UDP-N-acetylmuramoyl-L-alanyl-gamma-D-glutamyl-L-lysyl-D-alanyl-D-alanine(3-) + ditrans,octacis-undecaprenyl phosphate <-> undecaprenyldiphosphonato-N-acetylmuramoyl-L-alanyl-D-gamma-glutamyl-L-lysyl-D-alanyl-D-alanine + UMP(2-)  (intracellular)
   Genes: MetaCyc_GJVS_1068_MONOMER

486. UDP-N-acetyl-D-mannosamine:N-acetyl-beta-D-glucosaminyldiphosphoundecaprenol beta-1,4-N-acetylmannosaminyltransferase, EC 2.4.1.187
   H(+) + UDP + N-acetyl-beta-D-mannosaminyl-(1->4)-N-acetyl-D-glucosaminyl undecaprenyl diphosphate <-> N-acetyl-D-glucosaminyldiphospho-ditrans,octacis-undecaprenol + UDP-N-acetyl-alpha-D-mannosamine  (intracellular)
   Genes: MetaCyc_GJVS_605_MONOMER

487. MNXR61806_i, EC 3.4.24.32, 3.5.1.28
   H2O + peptidoglycan <-> N-acetylmuramate + a peptide  (intracellular)
   Genes: MetaCyc_GJVS_2592_MONOMER or MetaCyc_GJVS_1523_MONOMER or MetaCyc_GJVS_2257_MONOMER

488. MNXR61739_i, EC 3.4.11.1, 3.4.11.14, 3.4.11.16, 3.4.11.9, 3.4.16.5, 3.4.17.1, 3.4.17.18, 3.4.17.19
   H2O + a peptide <-> an L-amino acid + a peptide  (intracellular)
   Genes: MetaCyc_GJVS_1870_MONOMER or MetaCyc_GJVS_828_MONOMER

489. MNXR61746_i, EC 3.4.11.4
   H2O + tripeptide <-> an L-amino acid + dipeptide  (intracellular)
   Genes: MetaCyc_GJVS_1407_MONOMER or MetaCyc_GJVS_714_MONOMER

490. MNXR61741_i, EC 3.4.11.-, 3.4.11.13, 3.4.11.22, 3.4.11.23
   H2O + protein polypeptide chain <-> an L-amino acid + a peptide  (intracellular)
   Genes: MetaCyc_GJVS_1870_MONOMER

491. MNXR36926_i, EC 3.4.13.9
   L-proline + an L-amino acid <-> a dipeptide with proline at carboxy terminal + H2O  (intracellular)
   Genes: MetaCyc_GJVS_1424_MONOMER or MetaCyc_GJVS_1589_MONOMER

492. MNXR61958_i, EC 2.3.2.2
   5-L-glutamyl amino acid + a peptide <-> a (5-L-glutamyl)-L-peptide + an L-amino acid  (intracellular)
   Genes: MetaCyc_GJVS_150_MONOMER

493. L-Ornithine:2-oxo-acid aminotransferase, EC 2.6.1.13
   L-ornithinium(1+) + a 2-oxocarboxylate <-> L-glutamic 5-semialdehyde zwitterion + an L-amino acid  (intracellular)
   Genes: MetaCyc_GJVS_844_MONOMER

494. MNXR61742_i, EC 3.4.11.15, 3.4.11.20, 3.4.11.21, 3.4.11.3, 3.4.11.6, 3.4.18.1, 3.4.21.-, 3.4.21.1, 3.4.21.10, 3.4.21.100, 3.4.21.102, 3.4.21.103, 3.4.21.106, 3.4.21.107, 3.4.21.108, 3.4.21.109, 3.4.21.112, 3.4.21.117, 3.4.21.118, 3.4.21.12, 3.4.21.19, 3.4.21.2, 3.4.21.20, 3.4.21.25, 3.4.21.26, 3.4.21.3, 3.4.21.34, 3.4.21.35, 3.4.21.36, 3.4.21.37, 3.4.21.39, 3.4.21.4, 3.4.21.48, 3.4.21.49, 3.4.21.50, 3.4.21.53, 3.4.21.57, 3.4.21.59, 3.4.21.61, 3.4.21.62, 3.4.21.63, 3.4.21.64, 3.4.21.65, 3.4.21.66, 3.4.21.67, 3.4.21.70, 3.4.21.71, 3.4.21.76, 3.4.21.78, 3.4.21.79, 3.4.21.80, 3.4.21.81, 3.4.21.82, 3.4.21.90, 3.4.21.91, 3.4.21.92, 3.4.21.93, 3.4.21.94, 3.4.21.96, 3.4.21.97, 3.4.21.99, 3.4.22.1, 3.4.22.10, 3.4.22.15, 3.4.22.16, 3.4.22.2, 3.4.22.25, 3.4.22.27, 3.4.22.3, 3.4.22.30, 3.4.22.31, 3.4.22.32, 3.4.22.33, 3.4.22.34, 3.4.22.35, 3.4.22.37, 3.4.22.38, 3.4.22.39, 3.4.22.41, 3.4.22.42, 3.4.22.43, 3.4.22.44, 3.4.22.46, 3.4.22.47, 3.4.22.48, 3.4.22.50, 3.4.22.51, 3.4.22.52, 3.4.22.6, 3.4.22.67, 3.4.22.7, 3.4.22.8, 3.4.23.1, 3.4.23.12, 3.4.23.16, 3.4.23.18, 3.4.23.19, 3.4.23.2, 3.4.23.20, 3.4.23.21, 3.4.23.22, 3.4.23.23, 3.4.23.24, 3.4.23.25, 3.4.23.26, 3.4.23.28, 3.4.23.29, 3.4.23.3, 3.4.23.30, 3.4.23.31, 3.4.23.32, 3.4.23.34, 3.4.23.40, 3.4.23.41, 3.4.23.42, 3.4.23.44, 3.4.23.47, 3.4.23.49, 3.4.23.5, 3.4.24.1, 3.4.24.11, 3.4.24.12, 3.4.24.15, 3.4.24.17, 3.4.24.18, 3.4.24.20, 3.4.24.21, 3.4.24.22, 3.4.24.23, 3.4.24.24, 3.4.24.25, 3.4.24.26, 3.4.24.27, 3.4.24.28, 3.4.24.29, 3.4.24.30, 3.4.24.31, 3.4.24.33, 3.4.24.34, 3.4.24.35, 3.4.24.36, 3.4.24.37, 3.4.24.38, 3.4.24.39, 3.4.24.40, 3.4.24.41, 3.4.24.42, 3.4.24.43, 3.4.24.44, 3.4.24.45, 3.4.24.46, 3.4.24.47, 3.4.24.48, 3.4.24.49, 3.4.24.50, 3.4.24.51, 3.4.24.52, 3.4.24.53, 3.4.24.54, 3.4.24.6, 3.4.24.60, 3.4.24.61, 3.4.24.62, 3.4.24.63, 3.4.24.65, 3.4.24.66, 3.4.24.67, 3.4.24.69, 3.4.24.72, 3.4.24.73, 3.4.24.74, 3.4.24.78, 3.4.24.81, 3.4.24.83, 3.4.24.85, 3.4.25.1, 5.3.4.1
   protein polypeptide chain <-> a peptide  (intracellular)
   Genes: MetaCyc_GJVS_1163_MONOMER or MetaCyc_GJVS_1394_MONOMER or MetaCyc_GJVS_1608_MONOMER or MetaCyc_GJVS_1701_MONOMER or MetaCyc_GJVS_742_MONOMER or MetaCyc_GJVS_494_MONOMER or MetaCyc_GJVS_1082_MONOMER or MetaCyc_GJVS_2585_MONOMER or MetaCyc_GJVS_887_MONOMER

495. MNXR61801_i, EC 3.4.23.43
   a cleaved type IV prepillin + a peptide <-> a type IV prepillin  (intracellular)
   Genes: MetaCyc_GJVS_1544_MONOMER

496. MNXR61807_i, EC 3.4.24.-, 3.4.24.55, 3.4.24.76, 3.4.24.77
   H2O + protein polypeptide chain <-> a peptide  (intracellular)
   Genes: MetaCyc_GJVS_1163_MONOMER or MetaCyc_GJVS_1394_MONOMER

497. MNXR61783_i, EC 3.4.21.83, 3.4.24.16, 3.4.24.70
   oligopeptide <-> a peptide  (intracellular)
   Genes: MetaCyc_GJVS_1163_MONOMER or MetaCyc_GJVS_1394_MONOMER

498. MNXR61767_i, EC 3.4.19.3, 3.4.19.6
   H2O + a 5-oxoprolyl-peptide <-> a peptide + 5-oxo-L-prolinate  (intracellular)
   Genes: MetaCyc_GJVS_2639_MONOMER

499. MNXR61809_i, EC 3.4.24.57
   H2O + a O-sialoglycoprotein <-> a peptide  (intracellular)
   Genes: MetaCyc_GJVS_1993_MONOMER or MetaCyc_GJVS_1994_MONOMER

500. MNXR61786_i, EC 3.4.21.89
   H2O + a peptide with a leader sequence <-> a leader sequence + a peptide  (intracellular)
   Genes: MetaCyc_GJVS_1544_MONOMER or MetaCyc_GJVS_853_MONOMER or MetaCyc_GJVS_854_MONOMER

501. MNXR62278_i, EC 3.4.16.4
   H(+) + a peptidoglycan with D,D cross-link (S. aureus) + 4 D-alanine zwitterion + Undecaprenyl diphosphate <-> 2 a peptidoglycan dimer (S. aureus) + 3 H2O  (intracellular)
   Genes: MetaCyc_GJVS_611_MONOMER

502. MNXR62347_i, EC 2.4.1.129
   H(+) + a peptidoglycan dimer (S. aureus) + Undecaprenyl diphosphate <-> 2 undecaprenyldiphospho-N-acetyl-(N-acetylglucosaminyl)muramoyl-L-alanyl-D-isoglutaminyl-(glycyl)5-L-lysyl-D-alanyl-D-alanine  (intracellular)
   Genes: MetaCyc_GJVS_1336_MONOMER

503. MNXR62358_i, EC 3.4.16.4
   H(+) + a peptidoglycan with D,D cross-link (E. faecium) + 4 D-alanine zwitterion + Undecaprenyl diphosphate <-> 2 a peptidoglycan dimer (E. faeciums) + 3 H2O  (intracellular)
   Genes: MetaCyc_GJVS_611_MONOMER

504. MNXR62348_i, EC 3.4.16.4
   a peptidoglycan dimer (meso-diaminopimelate containing) + 2 H2O <-> a peptidoglycan with D,D cross-links (meso-diaminopimelate containing) + 2 D-alanine zwitterion + Undecaprenyl diphosphate  (intracellular)
   Genes: MetaCyc_GJVS_611_MONOMER

505. MNXR19851_i, EC 3.4.16.4
   D-alanine zwitterion + a N-acetylglucosamine--N-acetylmuramyl-(tetrapeptide) pyrophosphoryl-undecaprenol <-> a lipid II + H2O  (intracellular)
   Genes: MetaCyc_GJVS_611_MONOMER

506. MNXR62356_i, EC 3.4.16.-
   H(+) + a peptidoglycan tetramer with L,D cross-links (L-lys-D-Asn-L-Lys) + 4 D-alanine zwitterion + Undecaprenyl diphosphate <-> 2 a peptidoglycan dimer (tetrapeptide) + 3 H2O  (intracellular)

507. MNXR35070_i, EC 3.4.17.14
   D-alanine zwitterion + UDP-N-acetylmuramoyl-L-alanyl-γ-D-glutamyl-L-lysyl-D-alanine <-> UDP-N-acetylmuramoyl-L-alanyl-gamma-D-glutamyl-L-lysyl-D-alanyl-D-alanine(3-) + H2O  (intracellular)

508. MNXR26369_i, EC 6.3.2.10
   H(+) + UDP-N-acetylmuramoyl-L-alanyl-gamma-D-glutamyl-L-lysyl-D-alanyl-D-alanine(3-) + ADP + phosphate <-> ATP + D-alanyl-D-alanine + UDP-N-acetylmuramoyl-L-alanyl-D-gamma-glutamyl-L-lysine(3-)  (intracellular)
   Genes: MetaCyc_GJVS_2031_MONOMER

509. MNXR21182_i
   4 H2O + 2 a peptidoglycan dimer (mycobacteria) <-> H(+) + a peptidoglycan with D,D cross-links (mycobacteria) + 4 D-alanine zwitterion + ω, mono-trans,octa-cis-decaprenyl diphosphate  (intracellular)

510. MNXR21372_i, EC 2.4.1.-
   H(+) + ω, mono-trans,octa-cis-decaprenyl diphosphate + a peptidoglycan dimer (mycobacteria) <-> 2 N-acetylglucosamine--N-acetylmuramyl-(pentapeptide) pyrophosphoryl-decaprenol  (intracellular)

511. MNXR21181_i
   4 H2O + 2 a peptidoglycan dimer (mycobacteria) <-> H(+) + a peptidoglycan with L,D cross-links (mycobacteria) + 4 D-alanine zwitterion + ω, mono-trans,octa-cis-decaprenyl diphosphate  (intracellular)

512. MNXR63920_i, EC 2.4.1.129
   H(+) + a peptidoglycan dimer (meso-diaminopimelate containing) + Undecaprenyl diphosphate <-> 2 N-acetylmuramoyl-L-alanyl-D-glutamyl-meso-2,6-diaminopimelyl-D-alanyl-D-alanine-diphosphoundecaprenyl-N-acetylglucosamine  (intracellular)

513. MNXR37108_i, EC 6.3.2.17
   a tetrahydrofolate-glutamate + ATP + L-glutamate <-> a tetrahydrofolate-glutamate + ADP + phosphate  (intracellular)
   Genes: MetaCyc_GJVS_1545_MONOMER

514. MNXR63945_i, EC 3.1.7.2
   H(+) + diphosphate(3-) + GTP <-> H(+) + guanosine 3'-diphosphate 5'-triphosphate + H2O  (intracellular)
   Genes: MetaCyc_GJVS_1525_MONOMER

515. diphosphate phosphohydrolase, EC 3.6.1.1
   H(+) + 2 phosphate <-> diphosphate(3-) + H2O  (intracellular)
   Genes: MetaCyc_GJVS_1915_MONOMER

516. MNXR24137_i, EC 3.2.2.27
   uracil + an AP(apurinic or apyrimidinic) site created by glycosylic bond cleavage <-> a DNA with uracil  (intracellular)
   Genes: MetaCyc_GJVS_550_MONOMER

517. RXN-14029
   a purine 2'-deoxyribonucleoside: + phosphate <-> purine nucleobase + 2-deoxy-alpha-D-ribose 1-phosphate(2-)  (intracellular)
   Genes: MetaCyc_GJVS_77_MONOMER or MetaCyc_GJVS_2087_MONOMER

518. MNXR37237_i, EC 2.4.2.1
   purine ribonucleoside + phosphate <-> alpha-D-ribose 1-phosphate(2-) + purine nucleobase  (intracellular)
   Genes: MetaCyc_GJVS_77_MONOMER or MetaCyc_GJVS_2087_MONOMER

519. MNXR37677_i, EC 2.4.2.1
   purine ribonucleoside + arsenate(2-) <-> ribose-1-arsenate + purine nucleobase  (intracellular)
   Genes: MetaCyc_GJVS_77_MONOMER or MetaCyc_GJVS_2087_MONOMER

520. MNXR62083_i, EC 2.4.2.2
   H(+) + pyrimidine nucleoside + phosphate <-> alpha-D-ribose 1-phosphate(2-) + pyrimidine nucleobase  (intracellular)
   Genes: MetaCyc_GJVS_2085_MONOMER

521. MNXR62085_i, EC 2.4.2.29
   H(+) + queuine + a guanine34 in tRNA <-> guanine + queuosine at position 34 of a tRNA  (intracellular)
   Genes: MetaCyc_GJVS_1530_MONOMER

522. MNXR49556_i
   an epoxyqueuosine34 in tRNA <-> queuosine at position 34 of a tRNA  (intracellular)
   Genes: MetaCyc_GJVS_1819_MONOMER

523. MNXR21031_i
   (5-hydroxyindol-3-yl)acetaldehyde + L-cysteine zwitterion <-> 5-hydroxyindole thiazolidine carboxylate + H2O  (intracellular)

524. MNXR20332_i, EC 5.3.3.8
   a cis-3-enoyl-CoA <-> a trans-2-enoyl-CoA  (intracellular)
   Genes: MetaCyc_GJVS_173_MONOMER

525. MNXR62024_i, EC 1.3.8.-
   H(+) + isobutyryl-CoA + FAD <-> H(+) + FADH2 + methylacrylyl-CoA  (intracellular)

526. MNXR62029_i, EC 4.2.1.17
   H2O + methylacrylyl-CoA <-> 3-hydroxy-2-methylpropanoyl-CoA(4-)  (intracellular)
   Genes: MetaCyc_GJVS_173_MONOMER

527. 3-Hydroxy-2-methylpropanoyl-CoA hydrolase, EC 3.1.2.4
   H(+) + CoA + 3-hydroxy-2-isobutyrate <-> 3-hydroxy-2-methylpropanoyl-CoA(4-) + H2O  (intracellular)

528. MNXR19762_i, EC 3.2.1.33
   beta-D-glucose + a debranched limit dextrin <-> a limit dextrin with short branches + H2O  (intracellular)

529. MNXR63669_i, EC 2.4.1.25
   limit dextrin <-> a limit dextrin with short branches  (intracellular)

530. MNXR39730_i, EC 2.4.1.25
   beta-D-glucose + alpha-maltotetraose <-> alpha-maltotriose + beta-maltose  (intracellular)

531. MNXR39720_i, EC 3.2.1.20
   H2O + alpha-maltotriose <-> beta-maltose + alpha-D-glucose  (intracellular)
   Genes: MetaCyc_GJVS_1390_MONOMER

532. MNXR14493_i, EC 3.2.1.107, 3.2.1.20, 3.2.1.22, 3.2.1.48, 3.2.1.84
   H2O + alpha-maltose <-> 2 alpha-D-glucose  (intracellular)
   Genes: MetaCyc_GJVS_1390_MONOMER

533. MNXR62020_i, EC 3.2.1.20
   H2O + alpha-D-glucose <-> alpha-D-glucose + alpha-D-glucose  (intracellular)
   Genes: MetaCyc_GJVS_1390_MONOMER

534. MNXR63885_i, EC 2.4.1.1
   phosphate + alpha-D-glucose <-> alpha-D-glucose 1-phosphate(2-) + alpha-D-glucose  (intracellular)
   Genes: MetaCyc_GJVS_732_MONOMER

535. 1,4-alpha-D-Glucan:orthophosphate alpha-D-glucosyltransferase, EC 2.4.1.1
   linear maltodextrin + phosphate <-> linear maltodextrin + alpha-D-glucose 1-phosphate(2-)  (intracellular)
   Genes: MetaCyc_GJVS_732_MONOMER

536. MNXR37145_i, EC 2.4.1.1
   alpha-maltotetraose + alpha-D-glucose 1-phosphate(2-) <-> glycogen + phosphate  (intracellular)
   Genes: MetaCyc_GJVS_732_MONOMER

537. MNXR61973_i, EC 2.4.1.1
   limit dextrin + alpha-D-glucose 1-phosphate(2-) <-> glycogen + phosphate  (intracellular)
   Genes: MetaCyc_GJVS_732_MONOMER

538. MNXR39737_i, EC 2.4.1.1
   alpha-maltotriose + alpha-D-glucose 1-phosphate(2-) <-> alpha-maltotetraose + phosphate  (intracellular)
   Genes: MetaCyc_GJVS_732_MONOMER

539. MNXR63884_i, EC 3.2.1.33
   H2O + limit dextrin <-> alpha-maltotetraose + a debranched limit dextrin  (intracellular)

540. MNXR37839_i, EC 2.4.1.1
   alpha-D-glucose 1-phosphate(2-) <-> a debranched limit dextrin + phosphate  (intracellular)
   Genes: MetaCyc_GJVS_732_MONOMER

541. MNXR37560_i, EC 2.4.1.1
   a linear malto-oligosaccharide + phosphate <-> a linear malto-oligosaccharide + alpha-D-glucose 1-phosphate(2-)  (intracellular)
   Genes: MetaCyc_GJVS_732_MONOMER

542. MNXR37629_i, EC 2.4.1.1
   a long-linear glucan + phosphate <-> a long-linear glucan + alpha-D-glucose 1-phosphate(2-)  (intracellular)
   Genes: MetaCyc_GJVS_732_MONOMER

543. MNXR37313_i
   beta-D-glucose 1-phosphate(2-) <-> alpha-D-glucose 1-phosphate(2-)  (intracellular)

544. D-Glucose-1-phosphate phosphohydrolase, EC 3.1.3.10
   H2O + alpha-D-glucose 1-phosphate(2-) <-> D-glucopyranose + phosphate  (intracellular)

545. MNXR19759_i, EC 3.2.1.26
   beta-D-fructofuranose + beta-D-glucose 6-phosphate(2-) <-> sucrose 6(F)-phosphate(2-) + H2O  (intracellular)
   Genes: MetaCyc_GJVS_1984_MONOMER

546. MNXR37417_i, EC 2.7.1.4
   H(+) + ADP + beta-D-fructofuranose 6-phosphate(2-) <-> keto-D-fructose + ATP  (intracellular)
   Genes: MetaCyc_GJVS_1983_MONOMER

547. MNXR61610_i, EC 2.7.1.69
   sucrose + 3'-phospho-L-histidine <-> a [protein]-L-histidine + sugar phosphate  (intracellular)
   Genes: MetaCyc_GJVS_131_MONOMER or MetaCyc_GJVS_134_MONOMER or MetaCyc_GJVS_183_MONOMER or MetaCyc_GJVS_187_MONOMER or MetaCyc_GJVS_188_MONOMER or MetaCyc_GJVS_426_MONOMER or MetaCyc_GJVS_668_MONOMER or MetaCyc_GJVS_1299_MONOMER or MetaCyc_GJVS_1606_MONOMER or MetaCyc_GJVS_2101_MONOMER or MetaCyc_GJVS_2103_MONOMER or MetaCyc_GJVS_2145_MONOMER or MetaCyc_GJVS_2146_MONOMER or MetaCyc_GJVS_2274_MONOMER or MetaCyc_GJVS_2331_MONOMER or MetaCyc_GJVS_2485_MONOMER or MetaCyc_GJVS_2589_MONOMER

548. MNXR22800_i
   2 a biotinylated [BCCP monomer] <-> a biotinylated [BCCP dimer]  (intracellular)

549. MNXR23192_i
   H(+) + HSO(3)(-) <-> HSO(3)(-)  (intracellular)

550. MNXR61854_i, EC 4.1.3.3
   pyruvate + N-acetyl-alpha-D-mannosamine <-> N-acetylneuraminate  (intracellular)
   Genes: MetaCyc_GJVS_254_MONOMER

551. citrate hydroxymutase, EC 4.2.1.3
   isocitrate(3-) <-> citrate  (intracellular)
   Genes: SAB1207

552. 3-isopropylmalate dehydratase, EC 4.2.1.33
   (2S)-2-isopropylmalate(2-) <-> (2R,3S)-3-isopropylmalate(2-)  (intracellular)
   Genes: SAB1944 or SAB1945 or MetaCyc_GJVS_2003_MONOMER or MetaCyc_GJVS_2004_MONOMER

553. MNXR22015_i, EC 1.3.5.5
   plastoquinol-9 + 9,9',15-tri-cis-zeta-carotene <-> plastoquinone-9 + 15,9'-di-cis-phytofluene  (intracellular)
   Genes: MetaCyc_GJVS_2510_MONOMER

554. MNXR22014_i, EC 1.3.5.5
   plastoquinol-9 + 15,9'-di-cis-phytofluene <-> plastoquinone-9 + 15-cis-phytoene  (intracellular)
   Genes: MetaCyc_GJVS_2510_MONOMER

555. MNXR21412_i, EC 1.3.5.5
   2 plastoquinol-9 + 9,9',15-tri-cis-zeta-carotene <-> 2 plastoquinone-9 + 15-cis-phytoene  (intracellular)
   Genes: MetaCyc_GJVS_2510_MONOMER

556. RXN-14026
   CMP + H2O <-> cytidine + phosphate  (intracellular)
   Genes: MetaCyc_GJVS_910_MONOMER

557. MNXR61838_i, EC 5.99.1.3
   ATP + double-stranded DNA <-> a negatively supercoiled DNA + ADP + phosphate  (intracellular)
   Genes: MetaCyc_GJVS_5_MONOMER or MetaCyc_GJVS_6_MONOMER

558. MNXR20040_i, EC 5.99.1.2
   a negatively supercoiled DNA <-> a relaxed DNA  (intracellular)
   Genes: MetaCyc_GJVS_1233_MONOMER or MetaCyc_GJVS_1234_MONOMER or MetaCyc_GJVS_1134_MONOMER

559. MNXR22022_i, EC 3.1.1.1
   H2O + benzyl-6-hydroxy-2-cyclohexene-on-oyl <-> H(+) + benzyl alcohol + 6-hydroxy-2-cyclohexen-one-carboxylate  (intracellular)
   Genes: MetaCyc_GJVS_2407_MONOMER or MetaCyc_GJVS_755_MONOMER

560. MNXR22021_i, EC 3.1.1.1
   H2O + salicyl-6-hydroxy-2-cyclohexene-on-oyl <-> H(+) + salicyl alcohol + 6-hydroxy-2-cyclohexen-one-carboxylate  (intracellular)
   Genes: MetaCyc_GJVS_2407_MONOMER or MetaCyc_GJVS_755_MONOMER

561. MNXR49662_i, EC 3.2.1.4
   cellodextrin <-> cellulose + H2O  (intracellular)
   Genes: MetaCyc_GJVS_1627_MONOMER or MetaCyc_GJVS_2412_MONOMER

562. MNXR20666_i, EC 3.1.3.48
   H2O + a protein-L-tyrosine phosphate <-> a [protein]-L-tyrosine + phosphate  (intracellular)
   Genes: MetaCyc_GJVS_1872_MONOMER

563. MNXR24206_i, EC 2.7.7.-
   an insertion sequence element IS30 <-> an insertion sequence IS30 with integrated transposon  (intracellular)
   Genes: MetaCyc_GJVS_726_MONOMER or MetaCyc_GJVS_758_MONOMER or MetaCyc_GJVS_870_MONOMER or MetaCyc_GJVS_924_MONOMER or MetaCyc_GJVS_1188_MONOMER or MetaCyc_GJVS_1189_MONOMER or MetaCyc_GJVS_1611_MONOMER or MetaCyc_GJVS_1942_MONOMER or MetaCyc_GJVS_2110_MONOMER or MetaCyc_GJVS_2111_MONOMER or MetaCyc_GJVS_2253_MONOMER or MetaCyc_GJVS_2254_MONOMER or MetaCyc_GJVS_2284_MONOMER

564. MNXR64193_i, EC 2.7.8.-
   H(+) + 6-O-(1-glycerylphosphonato)-N-acetyl-beta-D-mannosaminyl-(1->4)-N-acetyl-beta-D-glucosaminyl undecaprenyl diphosphate + CMP <-> N-acetyl-beta-D-mannosaminyl-(1->4)-N-acetyl-D-glucosaminyl undecaprenyl diphosphate + CDP-glycerol(2-)  (intracellular)
   Genes: MetaCyc_GJVS_608_MONOMER

565. MNXR24798_i, EC 2.7.8.12
   a prenyl-P-P-GlcNAc-ManNAc-P-Gro-(P-Gro)n + CDP-glycerol(2-) <-> a prenyl-P-P-GlcNAc-ManNAc-P-Gro-(P-Gro)n + CMP  (intracellular)
   Genes: MetaCyc_GJVS_195_MONOMER

566. MNXR64194_i, EC 2.4.1.52
   a prenyl-P-P-GlcNAc-ManNAc-P-Gro-(P-Gro)m-(Glc)n + UDP <-> a prenyl-P-P-GlcNAc-ManNAc-P-Gro-(P-Gro)n + UDP-D-glucose(2-)  (intracellular)
   Genes: MetaCyc_GJVS_533_MONOMER or MetaCyc_GJVS_534_MONOMER

567. MNXR61582_i, EC 2.4.1.52
   H(+) + UDP + O-alpha-D-glucosyl poly(glycerol phosphate) polymer <-> UDP-D-glucose(2-) + poly(glycerol phosphate)  (intracellular)
   Genes: MetaCyc_GJVS_533_MONOMER or MetaCyc_GJVS_534_MONOMER

568. MNXR19591_i, EC 2.7.8.12
   CDP-glycerol(2-) + poly(glycerol phosphate) <-> CMP + poly(glycerol phosphate)  (intracellular)
   Genes: MetaCyc_GJVS_195_MONOMER

569. MNXR63871_i
   ADP + single-stranded DNA + phosphate <-> a supercoiled duplex DNA + ATP  (intracellular)
   Genes: MetaCyc_GJVS_16_MONOMER or MetaCyc_GJVS_689_MONOMER or MetaCyc_GJVS_1113_MONOMER or MetaCyc_GJVS_1341_MONOMER or MetaCyc_GJVS_1366_MONOMER or MetaCyc_GJVS_1763_MONOMER or MetaCyc_GJVS_1899_MONOMER

570. MNXR61929_i, EC 4.1.99.3
   cyclobutadipyrimidine <-> DNA-Adjacent-Pyrimidines  (intracellular)
   Genes: MetaCyc_GJVS_659_MONOMER

571. MNXR37688_i, EC 6.2.1.26
   ADP + phosphate + 4-(2'-carboxyphenyl)-4-oxobutyryl-CoA <-> CoA + 2-succinatobenzoate + ATP  (intracellular)
   Genes: MetaCyc_GJVS_1673_MONOMER

572. MNXR24138_i, EC 4.2.99.18
   a DNA containing a apyrimidinic site <-> a damaged DNA pyrimidine  (intracellular)
   Genes: MetaCyc_GJVS_580_MONOMER or MetaCyc_GJVS_1338_MONOMER

573. MNXR24028_i, EC 1.20.4.1
   H2O + arsenite(1-) + an oxidized glutaredoxin <-> a reduced glutaredoxin + arsenate(2-)  (intracellular)
   Genes: MetaCyc_GJVS_1654_MONOMER

574. MNXR20028_i, EC 4.2.99.18
   a 3'-terminal unsaturated sugar + a 5'-phosphopolynucleotide <-> a DNA containing abasic site  (intracellular)
   Genes: MetaCyc_GJVS_580_MONOMER or MetaCyc_GJVS_1338_MONOMER

575. MNXR2316_i, EC 6.3.3.2
   (6R)-5,10-methenyltetrahydrofolate + ADP + phosphate <-> (6S)-5-formyltetrahydrofolate(2-) + ATP  (intracellular)

576. MNXR24139_i, EC 3.2.2.23
   an AP(apurinic or apyrimidinic) site created by glycosylic bond cleavage <-> a damaged DNA (purine or pyrimidine)  (intracellular)
   Genes: MetaCyc_GJVS_1570_MONOMER

577. MNXR24228_i, EC 3.5.1.28
   GlcNAc-1,6-anhMurNAc-L-Ala-γ-D-Glu-DAP-D-Ala + H2O <-> N-acetyl-β-D-glucosamine(anhydrous)-N-acetylmuramate + L-alanyl-gamma-D-glutamyl-meso-diaminopimelate-D-alanine  (intracellular)
   Genes: MetaCyc_GJVS_2592_MONOMER or MetaCyc_GJVS_1523_MONOMER or MetaCyc_GJVS_2257_MONOMER

578. MNXR63873_i, EC 2.7.7.-
   single-stranded DNA <-> a short RNA Segment  (intracellular)
   Genes: MetaCyc_GJVS_1456_MONOMER

579. MNXR48354_i, EC 5.4.99.12
   a tRNA pseudouridine38-40 <-> a tRNA uridine38-40  (intracellular)
   Genes: MetaCyc_GJVS_2166_MONOMER

580. MNXR63326_i
   H2O + 1D-myo-inositol (2) monophosphate <-> myo-inositol + phosphate  (intracellular)

581. MNXR37344_i, EC 3.1.3.25
   H2O + myo-inositol monophosphate <-> myo-inositol + phosphate  (intracellular)
   Genes: MetaCyc_GJVS_995_MONOMER

582. MNXR58022_i, EC 3.1.3.25
   H2O + 1D-myo-inositol 6-phosphate(2-) <-> myo-inositol + phosphate  (intracellular)

583. MNXR62244_i, EC 3.1.3.25
   myo-inositol + phosphate <-> 1D-myo-inositol (5)-monophosphate + H2O  (intracellular)

584. MNXR61981_i, EC 4.2.2.1
   hyaluronate <-> 4-deoxy-beta-D-gluc-4-enuronosyl-(1->3)-N-acetyl-D-galactosamine  (intracellular)
   Genes: MetaCyc_GJVS_1685_MONOMER or MetaCyc_GJVS_2156_MONOMER

585. MNXR24194_i, EC 5.99.1.-
   a DNA segment <-> a DNA segment in reverse orientation  (intracellular)
   Genes: MetaCyc_GJVS_1136_MONOMER or MetaCyc_GJVS_1169_MONOMER or MetaCyc_GJVS_1320_MONOMER

586. MNXR62122_i, EC 2.7.1.16
   H(+) + L-xylulose 5-phosphate(2-) + ADP <-> L(or D)-ribulose + ATP  (intracellular)
   Genes: MetaCyc_GJVS_522_MONOMER

587. MNXR5448_i, EC 2.7.1.16
   H(+) + ADP + L-ribulose 5-phosphate(2-) <-> ATP + L-ribulose  (intracellular)

588. MNXR5440_i, EC 5.3.1.4
   L-ribulose <-> L-arabinopyranose  (intracellular)

589. MNXR22554_i, EC 3.5.3.1
   H(+) + urea + L-canaline <-> L-canavanine + H2O  (intracellular)
   Genes: MetaCyc_GJVS_2109_MONOMER

590. MNXR62226_i, EC 4.1.2.25
   glycolaldehyde + 2-amino-6-(hydroxymethyl)-7,8-dihydropteridin-4-ol <-> 7,8-dihydromonapterin  (intracellular)
   Genes: MetaCyc_GJVS_470_MONOMER

591. MNXR4586_i, EC 2.7.1.16, 2.7.1.47
   H(+) + D-ribulose 5-phosphate(2-) + ADP <-> ATP + D-ribulose  (intracellular)

592. MNXR19906_i, EC 3.4.21.88
   cleaved repressor LexA <-> repressor LexA  (intracellular)
   Genes: MetaCyc_GJVS_1219_MONOMER

593. MNXR62606_i, EC 3.1.1.29
   H2O + Asn-tRNA(Asn) <-> 2 H(+) + L-asparagine zwitterion + tRNA(Asn)  (intracellular)
   Genes: MetaCyc_GJVS_457_MONOMER

594. MNXR61873_i, EC 3.1.1.29
   H2O + N-substituted aminoacyl-tRNA <-> an N-substituted amino acid + polynucleotide  (intracellular)
   Genes: MetaCyc_GJVS_457_MONOMER

595. MNXR61669_i, EC 3.1.31.1
   H2O + polynucleotide <-> a 3' phosphooligonucleotide + nucleoside 3'-phosphate  (intracellular)
   Genes: MetaCyc_GJVS_768_MONOMER or MetaCyc_GJVS_1204_MONOMER

596. Nucleoside-2',3'-cyclic-phosphate 3'-nucleotidohydrolase, EC 3.1.4.16
   H2O + a nucleoside 2',3'-cyclic phosphate <-> H(+) + nucleoside 3'-phosphate  (intracellular)
   Genes: MetaCyc_GJVS_88_MONOMER

597. MNXR20567_i, EC 2.7.1.59
   H(+) + N-acetyl-D-glucosamine 6-phosphate + ADP <-> N-acetyl-beta-D-glucosamine + ATP  (intracellular)

598. MNXR49336_i, EC 5.2.1.8
   peptidylproline (ω = 180) <-> peptidylproline (ω = 0)  (intracellular)
   Genes: MetaCyc_GJVS_841_MONOMER or MetaCyc_GJVS_1557_MONOMER

599. MNXR24216_i, EC 3.2.2.20
   3-methyladenine + a DNA containing a purinic site <-> a DNA with alkylated adenine + H2O  (intracellular)
   Genes: MetaCyc_GJVS_1547_MONOMER

600. MNXR19655_i, EC 3.1.22.4
   DNA combined with exogenous DNA to form a recombinational junction <-> resolution of recombinational junction formation of two intact strands  (intracellular)
   Genes: MetaCyc_GJVS_1532_MONOMER

601. MNXR24096_i, EC 1.14.13.105
   H(+) + 3-isopropenyl-6-oxoheptanoate <-> 7-hydroxy-4-isopropenyl-7-methyloxepan-2-one  (intracellular)

602. MNXR20792_i
   (S)-4,5-dihydroxypentane-2,3-dione <-> (2S,4S)-2-methyl-2,4-dihydroxydihydrofuran-3-one  (intracellular)

603. MNXR20794_i
   H2O + (2S,4S)-2-methyl-2,4-dihydroxydihydrofuran-3-one <-> (2S,4S)-2-methyl-2,3,3,4-tetrahydroxytetrahydrofuran  (intracellular)

604. aryl-sulfate sulfohydrolase, EC 3.1.6.1
   H(+) + phenol + sulfate <-> aryl sulfate + H2O  (intracellular)
   Genes: MetaCyc_GJVS_687_MONOMER

605. MNXR36979_i, EC 5.1.3.9
   N-acyl-D-glucosamine 6-phosphate <-> an N-acyl-D-mannosamine 6-phosphate  (intracellular)
   Genes: MetaCyc_GJVS_257_MONOMER

606. MNXR62124_i
   (S)-4,5-dihydroxypentane-2,3-dione <-> (2R,4S)-2-methyl-2,4-dihydroxydihydrofuran-3-one  (intracellular)

607. MNXR62125_i
   H2O + (2R,4S)-2-methyl-2,4-dihydroxydihydrofuran-3-one <-> (2R,4S)-2-methyltetrahydrofuran-2,3,3,4-tetrol  (intracellular)

608. MNXR20621_i, EC 1.11.1.7
   2 H2O + 2 a phenoxyl radical of a phenolic donor <-> a phenolic donor + hydrogen peroxide  (intracellular)
   Genes: MetaCyc_GJVS_556_MONOMER

609. MNXR55552_i, EC 2.7.6.5
   H(+) + guanosine 3',5'-bis(diphosphate) + AMP <-> ATP + GDP(2-)  (intracellular)
   Genes: MetaCyc_GJVS_892_MONOMER or MetaCyc_GJVS_1525_MONOMER

610. MNXR63988_i, EC 1.17.4.-
   H2O + dGDP + an oxidized NrdH glutaredoxin-like protein <-> GDP(2-) + a reduced NrdH glutaredoxin-like protein  (intracellular)

611. MNXR62119_i, EC 1.17.4.-
   CDP + an oxidized NrdH glutaredoxin-like protein <-> H2O + dCDP + a reduced NrdH glutaredoxin-like protein  (intracellular)

612. MNXR63986_i, EC 1.17.4.-
   UDP + a reduced NrdH glutaredoxin-like protein <-> H2O + dUDP + an oxidized NrdH glutaredoxin-like protein  (intracellular)

613. MNXR63987_i, EC 1.17.4.-
   H2O + dADP + an oxidized NrdH glutaredoxin-like protein <-> ADP + a reduced NrdH glutaredoxin-like protein  (intracellular)

614. MNXR10776_i, EC 3.1.1.13, 3.1.1.2, 3.1.1.3
   H(+) + butyrate + 1,2-dibutyrin <-> tributyrin + H2O  (intracellular)
   Genes: MetaCyc_GJVS_259_MONOMER or MetaCyc_GJVS_2619_MONOMER

615. D-ribose pyranase, EC 5.-.-.-, 5.4.99.-, 5.5.1.n1
   beta-D-ribopyranose <-> beta-D-ribose  (intracellular)
   Genes: MetaCyc_GJVS_211_MONOMER

616. MNXR21330_i, EC 4.2.1.17
   H2O + 4-coumaroyl-CoA <-> 3-(4-hydroxyphenyl)-3-hydroxy-propionyl-CoA  (intracellular)
   Genes: MetaCyc_GJVS_173_MONOMER

617. MNXR22956_i, EC 4.2.1.17
   a cis-2-enoyl-CoA + H2O <-> a (3R)-3-hydroxyacyl-CoA  (intracellular)
   Genes: MetaCyc_GJVS_173_MONOMER

618. ATP:1,6-anhydro-N-acetylmuramate 6-phosphotransferase, EC 2.7.1.170
   H2O + 1,6-anhydro-N-acetyl-beta-muramate + ATP <-> H(+) + N-acetyl-beta-muramate 6-phosphate + ADP  (intracellular)

619. MNXR23438_i
   H2O + 7H-purine <-> 2 H(+) + 8-hydroxypurine  (intracellular)

620. MNXR20037_i, EC 5.3.3.14
   a cis-Δ3-decenoyl-[acp] <-> a trans-Δ2-decenoyl-[acp]  (intracellular)

621. MNXR63859_i, EC 3.1.11.5
   double-stranded DNA <-> a 5'-phosphooligonucleotide  (intracellular)
   Genes: MetaCyc_GJVS_1512_MONOMER

622. MNXR61487_i, EC 2.1.1.63
   a DNA containing 6-O-methylguanine + peptidyl-cysteine <-> DNA (without 6-O-methylguanine) + a protein-S-methyl-L-cysteine  (intracellular)
   Genes: MetaCyc_GJVS_2495_MONOMER

623. MNXR19648_i, EC 3.1.21.2
   an AP(apurinic or apyrimidinic) site created by glycosylic bond cleavage <-> AP site removed from DNA  (intracellular)
   Genes: MetaCyc_GJVS_1451_MONOMER

624. 1-Phosphatidyl-D-myo-inositol inositolphosphohydrolase (cyclic-phosphate-forming), EC 4.6.1.13
   a 1-phosphatidyl-1D-myo-inositol <-> 1D-myo-inositol 1,2-cyclic phosphate(1-) + 1,2-diacyl-sn-glycerol  (intracellular)
   Genes: MetaCyc_GJVS_40_MONOMER

625. S-(2-Hydroxyacyl)glutathione hydrolase, EC 3.1.2.6
   H2O + S-(2-hydroxyacyl)glutathione <-> glutathione + 2-hydroxy carboxylate  (intracellular)
   Genes: MetaCyc_GJVS_33_MONOMER

626. MNXR23659_i, EC 2.3.2.2
   hypoglycin A + glutathione <-> hypoglycin B + L-cysteinylglycine  (intracellular)
   Genes: MetaCyc_GJVS_150_MONOMER

627. BIOMASS_REACTION
   glycine + L-tyrosine zwitterion + L-aspartate(1-) + L-lysinium(1+) + L-threonine zwitterion + L-isoleucine zwitterion + L-leucine zwitterion + L-valine zwitterion + L-argininium(1+) + L-asparagine zwitterion + glutamate(1-) + L-glutamine zwitterion + L-proline + L-histidine zwitterion + L-alanine zwitterion + L-serine + L-cysteine zwitterion + L-methionine zwitterion + L-phenylalanine + L-tryptophan zwitterion + AMP + GMP(3-) + CMP + UMP(2-) + dAMP + dGMP(2-) + dCMP(2-) + dTMP + glycogen + ATP -> ADP + phosphate + biomass  (biomass)

628. MNXR19827_i, EC 3.4.11.-, 3.4.11.2, 3.4.21.-
   polypeptide <-> 2 polypeptide  (intracellular)
   Genes: MetaCyc_GJVS_1608_MONOMER or MetaCyc_GJVS_1701_MONOMER

629. ATP:protein phosphotransferase, EC 2.7.1.13, 2.7.11.1, 2.7.11.10, 2.7.11.11, 2.7.11.12, 2.7.11.13, 2.7.11.17, 2.7.11.21, 2.7.11.22, 2.7.11.24, 2.7.11.25, 2.7.11.30, 2.7.11.8, 2.7.11.9, 2.7.12.1, 2.7.12.2
   ATP + protein polypeptide chain <-> a phosphoprotein + ADP  (intracellular)
   Genes: MetaCyc_GJVS_1106_MONOMER or MetaCyc_GJVS_732_MONOMER or MetaCyc_GJVS_2015_MONOMER

630. Phosphoprotein phosphohydrolase, EC 3.1.3.16
   H2O + a phosphoprotein <-> protein polypeptide chain + phosphate  (intracellular)
   Genes: MetaCyc_GJVS_1105_MONOMER or MetaCyc_GJVS_2017_MONOMER

631. MNXR37935_i, EC 6.3.2.17
   a 5,10-methylene-tetrahydrofolate + ATP + L-glutamate <-> a 5,10-methylene-tetrahydrofolate + ADP + phosphate  (intracellular)
   Genes: MetaCyc_GJVS_1545_MONOMER

632. MNXR37110_i, EC 6.3.2.17
   ATP + an N10-formyl-tetrahydrofolate + L-glutamate <-> ADP + an N10-formyl-tetrahydrofolate + phosphate  (intracellular)
   Genes: MetaCyc_GJVS_1545_MONOMER